Lightreactions in an organism or community that the file does not name (part 26 of 70)
Subsystem of Model Exported from COBRA Toolbox (emilpaulitz/PCM), a genome-scale metabolic model of an organism or community that the file does not name. It holds 7 reactions and 125 genes.

(continued) AtCg00070 and AtCg00080 and AtCg00220 and AtCg00270 and AtCg00300 and AtCg00550 and AtCg00560 and AtCg00570 and AtCg00580 and AtCg00690 and AtCg00700) or (ATTanz_1_CG10360 and ATTanz_1_CG10590 and ATTanz_1_CG11030 and ATTanz_1_CG11360 and ATTanz_1_1G15490 and ATTanz_1_1G42390 and ATTanz_1_1G59910 and ATTanz_1_1G70640 and ATTanz_1_2G14190 and ATTanz_1_2G29960 and ATTanz_1_3G30260 and ATTanz_1_4G14150 and ATTanz_1_5G66040 and AtCg00070 and AtCg00080 and AtCg00220 and AtCg00270 and AtCg00300 and AtCg00550 and AtCg00560 and AtCg00570 and AtCg00580 and AtCg00690 and AtCg00700) or (ATTanz_1_CG10360 and ATTanz_1_CG10590 and ATTanz_1_CG10940 and ATTanz_1_CG11450 and ATTanz_1_1G15490 and ATTanz_1_1G42390 and ATTanz_1_1G59910 and ATTanz_1_1G70640 and ATTanz_1_2G14190 and ATTanz_1_2G29960 and ATTanz_1_3G30260 and ATTanz_1_4G14150 and ATTanz_1_5G66040 and AtCg00070 and AtCg00080 and AtCg00220 and AtCg00270 and AtCg00300 and AtCg00550 and AtCg00560 and AtCg00570 and AtCg00580 and AtCg00690 and AtCg00700) or (ATTanz_1_CG10360 and ATTanz_1_CG10590 and ATTanz_1_CG10930 and ATTanz_1_CG11460 and ATTanz_1_1G15490 and ATTanz_1_1G42390 and ATTanz_1_1G59910 and ATTanz_1_1G70640 and ATTanz_1_2G14190 and ATTanz_1_2G29960 and ATTanz_1_3G30260 and ATTanz_1_4G14150 and ATTanz_1_5G66040 and AtCg00070 and AtCg00080 and AtCg00220 and AtCg00270 and AtCg00300 and AtCg00550 and AtCg00560 and AtCg00570 and AtCg00580 and AtCg00690 and AtCg00700) or (ATTanz_1_CG10300 and ATTanz_1_CG10540 and ATTanz_1_CG10930 and ATTanz_1_CG11570 and ATTanz_1_1G15490 and ATTanz_1_1G42390 and ATTanz_1_1G59910 and ATTanz_1_1G70640 and ATTanz_1_2G14190 and ATTanz_1_2G29960 and ATTanz_1_3G30260 and ATTanz_1_4G14150 and ATTanz_1_5G66040 and AtCg00070 and AtCg00080 and AtCg00220 and AtCg00270 and AtCg00300 and AtCg00550 and AtCg00560 and AtCg00570 and AtCg00580 and AtCg00690 and AtCg00700) or (ATTanz_1_CG10300 and ATTanz_1_CG10430 and ATTanz_1_CG11260 and ATTanz_1_CG11350 and ATTanz_1_1G15490 and ATTanz_1_1G42390 and ATTanz_1_1G59910 and ATTanz_1_1G70640 and ATTanz_1_2G14190 and ATTanz_1_2G29960 and ATTanz_1_3G30260 and ATTanz_1_4G14150 and ATTanz_1_5G66040 and AtCg00070 and AtCg00080 and AtCg00220 and AtCg00270 and AtCg00300 and AtCg00550 and AtCg00560 and AtCg00570 and AtCg00580 and AtCg00690 and AtCg00700) or (ATTanz_1_CG10300 and ATTanz_1_CG10430 and ATTanz_1_CG11250 and ATTanz_1_CG11360 and ATTanz_1_1G15490 and ATTanz_1_1G42390 and ATTanz_1_1G59910 and ATTanz_1_1G70640 and ATTanz_1_2G14190 and ATTanz_1_2G29960 and ATTanz_1_3G30260 and ATTanz_1_4G14150 and ATTanz_1_5G66040 and AtCg00070 and AtCg00080 and AtCg00220 and AtCg00270 and AtCg00300 and AtCg00550 and AtCg00560 and AtCg00570 and AtCg00580 and AtCg00690 and AtCg00700) or (ATTanz_1_CG10300 and ATTanz_1_CG10430 and ATTanz_1_CG11160 and ATTanz_1_CG11450 and ATTanz_1_1G15490 and ATTanz_1_1G42390 and ATTanz_1_1G59910 and ATTanz_1_1G70640 and ATTanz_1_2G14190 and ATTanz_1_2G29960 and ATTanz_1_3G30260 and ATTanz_1_4G14150 and ATTanz_1_5G66040 and AtCg00070 and AtCg00080 and AtCg00220 and AtCg00270 and AtCg00300 and AtCg00550 and AtCg00560 and AtCg00570 and AtCg00580 and AtCg00690 and AtCg00700) or (ATTanz_1_CG10300 and ATTanz_1_CG10430 and ATTanz_1_CG11150 and ATTanz_1_CG11460 and ATTanz_1_1G15490 and ATTanz_1_1G42390 and ATTanz_1_1G59910 and ATTanz_1_1G70640 and ATTanz_1_2G14190 and ATTanz_1_2G29960 and ATTanz_1_3G30260 and ATTanz_1_4G14150 and ATTanz_1_5G66040 and AtCg00070 and AtCg00080 and AtCg00220 and AtCg00270 and AtCg00300 and AtCg00550 and AtCg00560 and AtCg00570 and AtCg00580 and AtCg00690 and AtCg00700) or (ATTanz_1_CG10190 and ATTanz_1_CG10540 and ATTanz_1_CG11260 and ATTanz_1_CG11350 and ATTanz_1_1G15490 and ATTanz_1_1G42390 and ATTanz_1_1G59910 and ATTanz_1_1G70640 and ATTanz_1_2G14190 and ATTanz_1_2G29960 and ATTanz_1_3G30260 and ATTanz_1_4G14150 and ATTanz_1_5G66040 and AtCg00070 and AtCg00080 and AtCg00220 and AtCg00270 and AtCg00300 and AtCg00550 and AtCg00560 and AtCg00570 and AtCg00580 and AtCg00690 and AtCg00700) or (ATTanz_1_CG10190 and ATTanz_1_CG10540 and ATTanz_1_CG11250 and ATTanz_1_CG11360 and ATTanz_1_1G15490 and ATTanz_1_1G42390 and ATTanz_1_1G59910 and ATTanz_1_1G70640 and ATTanz_1_2G14190 and ATTanz_1_2G29960 and ATTanz_1_3G30260 and ATTanz_1_4G14150 and ATTanz_1_5G66040 and AtCg00070 and AtCg00080 and AtCg00220 and AtCg00270 and AtCg00300 and AtCg00550 and AtCg00560 and AtCg00570 and AtCg00580 and AtCg00690 and AtCg00700) or (ATTanz_1_CG10190 and ATTanz_1_CG10540 and ATTanz_1_CG11160 and ATTanz_1_CG11450 and ATTanz_1_1G15490 and ATTanz_1_1G42390 and ATTanz_1_1G59910 and ATTanz_1_1G70640 and ATTanz_1_2G14190 and ATTanz_1_2G29960 and ATTanz_1_3G30260 and ATTanz_1_4G14150 and ATTanz_1_5G66040 and AtCg00070 and AtCg00080 and AtCg00220 and AtCg00270 and AtCg00300 and AtCg00550 and AtCg00560 and AtCg00570 and AtCg00580 and AtCg00690 and AtCg00700) or (ATTanz_1_CG10190 and ATTanz_1_CG10540 and ATTanz_1_CG11150 and ATTanz_1_CG11460 and ATTanz_1_1G15490 and ATTanz_1_1G42390 and ATTanz_1_1G59910 and ATTanz_1_1G70640 and ATTanz_1_2G14190 and ATTanz_1_2G29960 and ATTanz_1_3G30260 and ATTanz_1_4G14150 and ATTanz_1_5G66040 and AtCg00070 and AtCg00080 and AtCg00220 and AtCg00270 and AtCg00300 and AtCg00550 and AtCg00560 and AtCg00570 and AtCg00580 and AtCg00690 and AtCg00700) or (ATTanz_1_CG10190 and ATTanz_1_CG10430 and ATTanz_1_CG11150 and ATTanz_1_CG11570 and ATTanz_1_1G15490 and ATTanz_1_1G42390 and ATTanz_1_1G59910 and ATTanz_1_1G70640 and ATTanz_1_2G14190 and ATTanz_1_2G29960 and ATTanz_1_3G30260 and ATTanz_1_4G14150 and ATTanz_1_5G66040 and AtCg00070 and AtCg00080 and AtCg00220 and AtCg00270 and AtCg00300 and AtCg00550 and AtCg00560 and AtCg00570 and AtCg00580 and AtCg00690 and AtCg00700) or (ATTanz_1_CG10040 and ATTanz_1_CG10590 and ATTanz_1_CG11350 and ATTanz_1_CG11360 and ATTanz_1_1G15490 and ATTanz_1_1G42390 and ATTanz_1_1G59910 and ATTanz_1_1G70640 and ATTanz_1_2G14190 and ATTanz_1_2G29960 and ATTanz_1_3G30260 and ATTanz_1_4G14150 and ATTanz_1_5G66040 and AtCg00070 and AtCg00080 and AtCg00220 and AtCg00270 and AtCg00300 and AtCg00550 and AtCg00560 and AtCg00570 and AtCg00580 and AtCg00690 and AtCg00700) or (ATTanz_1_CG10040 and ATTanz_1_CG10590 and ATTanz_1_CG11260 and ATTanz_1_CG11450 and ATTanz_1_1G15490 and ATTanz_1_1G42390 and ATTanz_1_1G59910 and ATTanz_1_1G70640 and ATTanz_1_2G14190 and ATTanz_1_2G29960 and ATTanz_1_3G30260 and ATTanz_1_4G14150 and ATTanz_1_5G66040 and AtCg00070 and AtCg00080 and AtCg00220 and AtCg00270 and AtCg00300 and AtCg00550 and AtCg00560 and AtCg00570 and AtCg00580 and AtCg00690 and AtCg00700) or (ATTanz_1_CG10040 and ATTanz_1_CG10590 and ATTanz_1_CG11250 and ATTanz_1_CG11460 and ATTanz_1_1G15490 and ATTanz_1_1G42390 and ATTanz_1_1G59910 and ATTanz_1_1G70640 and ATTanz_1_2G14190 and ATTanz_1_2G29960 and ATTanz_1_3G30260 and ATTanz_1_4G14150 and ATTanz_1_5G66040 and AtCg00070 and AtCg00080 and AtCg00220 and AtCg00270 and AtCg00300 and AtCg00550 and AtCg00560 and AtCg00570 and AtCg00580 and AtCg00690 and AtCg00700) or (ATTanz_1_CG10300 and ATTanz_1_CG10540 and ATTanz_1_CG11040 and ATTanz_1_CG11450 and ATTanz_1_1G15490 and ATTanz_1_1G42390 and ATTanz_1_1G59910 and ATTanz_1_1G70640 and ATTanz_1_2G14190 and ATTanz_1_2G29960 and ATTanz_1_3G30260 and ATTanz_1_4G14150 and ATTanz_1_5G66040 and AtCg00070 and AtCg00080 and AtCg00220 and AtCg00270 and AtCg00300 and AtCg00550 and AtCg00560 and AtCg00570 and AtCg00580 and AtCg00690 and AtCg00700) or (ATTanz_1_CG10300 and ATTanz_1_CG10540 and ATTanz_1_CG11030 and ATTanz_1_CG11460 and ATTanz_1_1G15490 and ATTanz_1_1G42390 and ATTanz_1_1G59910 and ATTanz_1_1G70640 and ATTanz_1_2G14190 and ATTanz_1_2G29960 and ATTanz_1_3G30260 and ATTanz_1_4G14150 and ATTanz_1_5G66040 and AtCg00070 and AtCg00080 and AtCg00220 and AtCg00270 and AtCg00300 and AtCg00550 and AtCg00560 and AtCg00570 and AtCg00580 and AtCg00690 and AtCg00700) or (ATTanz_1_CG10300 and ATTanz_1_CG10430 and ATTanz_1_CG11030 and ATTanz_1_CG11570 and ATTanz_1_1G15490 and ATTanz_1_1G42390 and ATTanz_1_1G59910 and ATTanz_1_1G70640 and ATTanz_1_2G14190 and ATTanz_1_2G29960 and ATTanz_1_3G30260 and ATTanz_1_4G14150 and ATTanz_1_5G66040 and AtCg00070 and AtCg00080 and AtCg00220 and AtCg00270 and AtCg00300 and AtCg00550 and AtCg00560 and AtCg00570 and AtCg00580 and AtCg00690 and AtCg00700) or (ATTanz_1_CG10190 and ATTanz_1_CG10540 and ATTanz_1_CG11030 and ATTanz_1_CG11570 and ATTanz_1_1G15490 and ATTanz_1_1G42390 and ATTanz_1_1G59910 and ATTanz_1_1G70640 and ATTanz_1_2G14190 and ATTanz_1_2G29960 and ATTanz_1_3G30260 and ATTanz_1_4G14150 and ATTanz_1_5G66040 and AtCg00070 and AtCg00080 and AtCg00220 and AtCg00270 and AtCg00300 and AtCg00550 and AtCg00560 and AtCg00570 and AtCg00580 and AtCg00690 and AtCg00700) or (ATTanz_1_CG10190 and ATTanz_1_CG10430 and ATTanz_1_CG11350 and ATTanz_1_CG11360 and ATTanz_1_1G15490 and ATTanz_1_1G42390 and ATTanz_1_1G59910 and ATTanz_1_1G70640 and ATTanz_1_2G14190 and ATTanz_1_2G29960 and ATTanz_1_3G30260 and ATTanz_1_4G14150 and ATTanz_1_5G66040 and AtCg00070 and AtCg00080 and AtCg00220 and AtCg00270 and AtCg00300 and AtCg00550 and AtCg00560 and AtCg00570 and AtCg00580 and AtCg00690 and AtCg00700) or (ATTanz_1_CG10190 and ATTanz_1_CG10430 and ATTanz_1_CG11260 and ATTanz_1_CG11450 and ATTanz_1_1G15490 and ATTanz_1_1G42390 and ATTanz_1_1G59910 and ATTanz_1_1G70640 and ATTanz_1_2G14190 and ATTanz_1_2G29960 and ATTanz_1_3G30260 and ATTanz_1_4G14150 and ATTanz_1_5G66040 and AtCg00070 and AtCg00080 and AtCg00220 and AtCg00270 and AtCg00300 and AtCg00550 and AtCg00560 and AtCg00570 and AtCg00580 and AtCg00690 and AtCg00700) or (ATTanz_1_CG10190 and ATTanz_1_CG10430 and ATTanz_1_CG11250 and ATTanz_1_CG11460 and ATTanz_1_1G15490 and ATTanz_1_1G42390 and ATTanz_1_1G59910 and ATTanz_1_1G70640 and ATTanz_1_2G14190 and ATTanz_1_2G29960 and ATTanz_1_3G30260 and ATTanz_1_4G14150 and ATTanz_1_5G66040 and AtCg00070 and AtCg00080 and AtCg00220 and AtCg00270 and AtCg00300 and AtCg00550 and AtCg00560 and AtCg00570 and AtCg00580 and AtCg00690 and AtCg00700) or (ATTanz_1_CG10110 and ATTanz_1_CG10500 and ATTanz_1_CG11150 and ATTanz_1_CG11570 and ATTanz_1_1G15490 and ATTanz_1_1G42390 and ATTanz_1_1G59910 and ATTanz_1_1G70640 and ATTanz_1_2G14190 and ATTanz_1_2G29960 and ATTanz_1_3G30260 and ATTanz_1_4G14150 and ATTanz_1_5G66040 and AtCg00070 and AtCg00080 and AtCg00220 and AtCg00270 and AtCg00300 and AtCg00550 and AtCg00560 and AtCg00570 and AtCg00580 and AtCg00690 and AtCg00700) or (ATTanz_1_CG10110 and ATTanz_1_CG10500 and ATTanz_1_CG11350 and ATTanz_1_CG11360 and ATTanz_1_1G15490 and ATTanz_1_1G42390 and ATTanz_1_1G59910 and ATTanz_1_1G70640 and ATTanz_1_2G14190 and ATTanz_1_2G29960 and ATTanz_1_3G30260 and ATTanz_1_4G14150 and ATTanz_1_5G66040 and AtCg00070 and AtCg00080 and AtCg00220 and AtCg00270 and AtCg00300 and AtCg00550 and AtCg00560 and AtCg00570 and AtCg00580 and AtCg00690 and AtCg00700) or (ATTanz_1_CG10110 and ATTanz_1_CG10500 and ATTanz_1_CG11260 and ATTanz_1_CG11450 and ATTanz_1_1G15490 and ATTanz_1_1G42390 and ATTanz_1_1G59910 and ATTanz_1_1G70640 and ATTanz_1_2G14190 and ATTanz_1_2G29960 and ATTanz_1_3G30260 and ATTanz_1_4G14150 and ATTanz_1_5G66040 and AtCg00070 and AtCg00080 and AtCg00220 and AtCg00270 and AtCg00300 and AtCg00550 and AtCg00560 and AtCg00570 and AtCg00580 and AtCg00690 and AtCg00700) or (ATTanz_1_CG10110 and ATTanz_1_CG10500 and ATTanz_1_CG11250 and ATTanz_1_CG11460 and ATTanz_1_1G15490 and ATTanz_1_1G42390 and ATTanz_1_1G59910 and ATTanz_1_1G70640 and ATTanz_1_2G14190 and ATTanz_1_2G29960 and ATTanz_1_3G30260 and ATTanz_1_4G14150 and ATTanz_1_5G66040 and AtCg00070 and AtCg00080 and AtCg00220 and AtCg00270 and AtCg00300 and AtCg00550 and AtCg00560 and AtCg00570 and AtCg00580 and AtCg00690 and AtCg00700) or (ATTanz_1_CG10360 and ATTanz_1_CG10540 and ATTanz_1_CG11160 and ATTanz_1_CG11250 and ATTanz_1_1G15490 and ATTanz_1_1G42390 and ATTanz_1_1G59910 and ATTanz_1_1G70640 and ATTanz_1_2G14190 and ATTanz_1_2G29960 and ATTanz_1_3G30260 and ATTanz_1_4G14150 and ATTanz_1_5G66040 and AtCg00070 and AtCg00080 and AtCg00220 and AtCg00270 and AtCg00300 and AtCg00550 and AtCg00560 and AtCg00570 and AtCg00580 and AtCg00690 and AtCg00700) or (ATTanz_1_CG10360 and ATTanz_1_CG10540 and ATTanz_1_CG11150 and ATTanz_1_CG11260 and ATTanz_1_1G15490 and ATTanz_1_1G42390 and ATTanz_1_1G59910 and ATTanz_1_1G70640 and ATTanz_1_2G14190 and ATTanz_1_2G29960 and ATTanz_1_3G30260 and ATTanz_1_4G14150 and ATTanz_1_5G66040 and AtCg00070 and AtCg00080 and AtCg00220 and AtCg00270 and AtCg00300 and AtCg00550 and AtCg00560 and AtCg00570 and AtCg00580 and AtCg00690 and AtCg00700) or (ATTanz_1_CG10300 and ATTanz_1_CG10500 and ATTanz_1_CG11250 and ATTanz_1_CG11260 and ATTanz_1_1G15490 and ATTanz_1_1G42390 and ATTanz_1_1G59910 and ATTanz_1_1G70640 and ATTanz_1_2G14190 and ATTanz_1_2G29960 and ATTanz_1_3G30260 and ATTanz_1_4G14150 and ATTanz_1_5G66040 and AtCg00070 and AtCg00080 and AtCg00220 and AtCg00270 and AtCg00300 and AtCg00550 and AtCg00560 and AtCg00570 and AtCg00580 and AtCg00690 and AtCg00700) or (ATTanz_1_CG10300 and ATTanz_1_CG10500 and ATTanz_1_CG11160 and ATTanz_1_CG11350 and ATTanz_1_1G15490 and ATTanz_1_1G42390 and ATTanz_1_1G59910 and ATTanz_1_1G70640 and ATTanz_1_2G14190 and ATTanz_1_2G29960 and ATTanz_1_3G30260 and ATTanz_1_4G14150 and ATTanz_1_5G66040 and AtCg00070 and AtCg00080 and AtCg00220 and AtCg00270 and AtCg00300 and AtCg00550 and AtCg00560 and AtCg00570 and AtCg00580 and AtCg00690 and AtCg00700) or (ATTanz_1_CG10300 and ATTanz_1_CG10500 and ATTanz_1_CG11150 and ATTanz_1_CG11360 and ATTanz_1_1G15490 and ATTanz_1_1G42390 and ATTanz_1_1G59910 and ATTanz_1_1G70640 and ATTanz_1_2G14190 and ATTanz_1_2G29960 and ATTanz_1_3G30260 and ATTanz_1_4G14150 and ATTanz_1_5G66040 and AtCg00070 and AtCg00080 and AtCg00220 and AtCg00270 and AtCg00300 and AtCg00550 and AtCg00560 and AtCg00570 and AtCg00580 and AtCg00690 and AtCg00700) or (ATTanz_1_CG10110 and ATTanz_1_CG10590 and ATTanz_1_CG11260 and ATTanz_1_CG11350 and ATTanz_1_1G15490 and ATTanz_1_1G42390 and ATTanz_1_1G59910 and ATTanz_1_1G70640 and ATTanz_1_2G14190 and ATTanz_1_2G29960 and ATTanz_1_3G30260 and ATTanz_1_4G14150 and ATTanz_1_5G66040 and AtCg00070 and AtCg00080 and AtCg00220 and AtCg00270 and AtCg00300 and AtCg00550 and AtCg00560 and AtCg00570 and AtCg00580 and AtCg00690 and AtCg00700) or (ATTanz_1_CG10110 and ATTanz_1_CG10590 and ATTanz_1_CG11250 and ATTanz_1_CG11360 and ATTanz_1_1G15490 and ATTanz_1_1G42390 and ATTanz_1_1G59910 and ATTanz_1_1G70640 and ATTanz_1_2G14190 and ATTanz_1_2G29960 and ATTanz_1_3G30260 and ATTanz_1_4G14150 and ATTanz_1_5G66040 and AtCg00070 and AtCg00080 and AtCg00220 and AtCg00270 and AtCg00300 and AtCg00550 and AtCg00560 and AtCg00570 and AtCg00580 and AtCg00690 and AtCg00700) or (ATTanz_1_CG10110 and ATTanz_1_CG10590 and ATTanz_1_CG11160 and ATTanz_1_CG11450 and ATTanz_1_1G15490 and ATTanz_1_1G42390 and ATTanz_1_1G59910 and ATTanz_1_1G70640 and ATTanz_1_2G14190 and ATTanz_1_2G29960 and ATTanz_1_3G30260 and ATTanz_1_4G14150 and ATTanz_1_5G66040 and AtCg00070 and AtCg00080 and AtCg00220 and AtCg00270 and AtCg00300 and AtCg00550 and AtCg00560 and AtCg00570 and AtCg00580 and AtCg00690 and AtCg00700) or (ATTanz_1_CG10110 and ATTanz_1_CG10590 and ATTanz_1_CG11150 and ATTanz_1_CG11460 and ATTanz_1_1G15490 and ATTanz_1_1G42390 and ATTanz_1_1G59910 and ATTanz_1_1G70640 and ATTanz_1_2G14190 and ATTanz_1_2G29960 and ATTanz_1_3G30260 and ATTanz_1_4G14150 and ATTanz_1_5G66040 and AtCg00070 and AtCg00080 and AtCg00220 and AtCg00270 and AtCg00300 and AtCg00550 and AtCg00560 and AtCg00570 and AtCg00580 and AtCg00690 and AtCg00700) or (ATTanz_1_CG10360 and ATTanz_1_CG10430 and ATTanz_1_CG11250 and ATTanz_1_CG11260 and ATTanz_1_1G15490 and ATTanz_1_1G42390 and ATTanz_1_1G59910 and ATTanz_1_1G70640 and ATTanz_1_2G14190 and ATTanz_1_2G29960 and ATTanz_1_3G30260 and ATTanz_1_4G14150 and ATTanz_1_5G66040 and AtCg00070 and AtCg00080 and AtCg00220 and AtCg00270 and AtCg00300 and AtCg00550 and AtCg00560 and AtCg00570 and AtCg00580 and AtCg00690 and AtCg00700) or (ATTanz_1_CG10360 and ATTanz_1_CG10430 and ATTanz_1_CG11160 and ATTanz_1_CG11350 and ATTanz_1_1G15490 and ATTanz_1_1G42390 and ATTanz_1_1G59910 and ATTanz_1_1G70640 and ATTanz_1_2G14190 and ATTanz_1_2G29960 and ATTanz_1_3G30260 and ATTanz_1_4G14150 and ATTanz_1_5G66040 and AtCg00070 and AtCg00080 and AtCg00220 and AtCg00270 and AtCg00300 and AtCg00550 and AtCg00560 and AtCg00570 and AtCg00580 and AtCg00690 and AtCg00700) or (ATTanz_1_CG10360 and ATTanz_1_CG10430 and ATTanz_1_CG11150 and ATTanz_1_CG11360 and ATTanz_1_1G15490 and ATTanz_1_1G42390 and ATTanz_1_1G59910 and ATTanz_1_1G70640 and ATTanz_1_2G14190 and ATTanz_1_2G29960 and ATTanz_1_3G30260 and ATTanz_1_4G14150 and ATTanz_1_5G66040 and AtCg00070 and AtCg00080 and AtCg00220 and AtCg00270 and AtCg00300 and AtCg00550 and AtCg00560 and AtCg00570 and AtCg00580 and AtCg00690 and AtCg00700) or (ATTanz_1_CG10300 and ATTanz_1_CG10590 and ATTanz_1_CG11160 and ATTanz_1_CG11250 and ATTanz_1_1G15490 and ATTanz_1_1G42390 and ATTanz_1_1G59910 and ATTanz_1_1G70640 and ATTanz_1_2G14190 and ATTanz_1_2G29960 and ATTanz_1_3G30260 and ATTanz_1_4G14150 and ATTanz_1_5G66040 and AtCg00070 and AtCg00080 and AtCg00220 and AtCg00270 and AtCg00300 and AtCg00550 and AtCg00560 and AtCg00570 and AtCg00580 and AtCg00690 and AtCg00700) or (ATTanz_1_CG10300 and ATTanz_1_CG10590 and ATTanz_1_CG11150 and ATTanz_1_CG11260 and ATTanz_1_1G15490 and ATTanz_1_1G42390 and ATTanz_1_1G59910 and ATTanz_1_1G70640 and ATTanz_1_2G14190 and ATTanz_1_2G29960 and ATTanz_1_3G30260 and ATTanz_1_4G14150 and ATTanz_1_5G66040 and AtCg00070 and AtCg00080 and AtCg00220 and AtCg00270 and AtCg00300 and AtCg00550 and AtCg00560 and AtCg00570 and AtCg00580 and AtCg00690 and AtCg00700) or (ATTanz_1_CG10300 and ATTanz_1_CG10500 and ATTanz_1_CG10930 and ATTanz_1_CG11570 and ATTanz_1_1G15490 and ATTanz_1_1G42390 and ATTanz_1_1G59910 and ATTanz_1_1G70640 and ATTanz_1_2G14190 and ATTanz_1_2G29960 and ATTanz_1_3G30260 and ATTanz_1_4G14150 and ATTanz_1_5G66040 and AtCg00070 and AtCg00080 and AtCg00220 and AtCg00270 and AtCg00300 and AtCg00550 and AtCg00560 and AtCg00570 and AtCg00580 and AtCg00690 and AtCg00700) or (ATTanz_1_CG10190 and ATTanz_1_CG10500 and ATTanz_1_CG11260 and ATTanz_1_CG11350 and ATTanz_1_1G15490 and ATTanz_1_1G42390 and ATTanz_1_1G59910 and ATTanz_1_1G70640 and ATTanz_1_2G14190 and ATTanz_1_2G29960 and ATTanz_1_3G30260 and ATTanz_1_4G14150 and ATTanz_1_5G66040 and AtCg00070 and AtCg00080 and AtCg00220 and AtCg00270 and AtCg00300 and AtCg00550 and AtCg00560 and AtCg00570 and AtCg00580 and AtCg00690 and AtCg00700) or (ATTanz_1_CG10190 and ATTanz_1_CG10500 and ATTanz_1_CG11250 and ATTanz_1_CG11360 and ATTanz_1_1G15490 and ATTanz_1_1G42390 and ATTanz_1_1G59910 and ATTanz_1_1G70640 and ATTanz_1_2G14190 and ATTanz_1_2G29960 and ATTanz_1_3G30260 and ATTanz_1_4G14150 and ATTanz_1_5G66040 and AtCg00070 and AtCg00080 and AtCg00220 and AtCg00270 and AtCg00300 and AtCg00550 and AtCg00560 and AtCg00570 and AtCg00580 and AtCg00690 and AtCg00700) or (ATTanz_1_CG10190 and ATTanz_1_CG10500 and ATTanz_1_CG11160 and ATTanz_1_CG11450 and ATTanz_1_1G15490 and ATTanz_1_1G42390 and ATTanz_1_1G59910 and ATTanz_1_1G70640 and ATTanz_1_2G14190 and ATTanz_1_2G29960 and ATTanz_1_3G30260 and ATTanz_1_4G14150 and ATTanz_1_5G66040 and AtCg00070 and AtCg00080 and AtCg00220 and AtCg00270 and AtCg00300 and AtCg00550 and AtCg00560 and AtCg00570 and AtCg00580 and AtCg00690 and AtCg00700) or (ATTanz_1_CG10190 and ATTanz_1_CG10500 and ATTanz_1_CG11150 and ATTanz_1_CG11460 and ATTanz_1_1G15490 and ATTanz_1_1G42390 and ATTanz_1_1G59910 and ATTanz_1_1G70640 and ATTanz_1_2G14190 and ATTanz_1_2G29960 and ATTanz_1_3G30260 and ATTanz_1_4G14150 and ATTanz_1_5G66040 and AtCg00070 and AtCg00080 and AtCg00220 and AtCg00270 and AtCg00300 and AtCg00550 and AtCg00560 and AtCg00570 and AtCg00580 and AtCg00690 and AtCg00700) or (ATTanz_1_CG10110 and ATTanz_1_CG10590 and ATTanz_1_CG11030 and ATTanz_1_CG11570 and ATTanz_1_1G15490 and ATTanz_1_1G42390 and ATTanz_1_1G59910 and ATTanz_1_1G70640 and ATTanz_1_2G14190 and ATTanz_1_2G29960 and ATTanz_1_3G30260 and ATTanz_1_4G14150 and ATTanz_1_5G66040 and AtCg00070 and AtCg00080 and AtCg00220 and AtCg00270 and AtCg00300 and AtCg00550 and AtCg00560 and AtCg00570 and AtCg00580 and AtCg00690 and AtCg00700) or (ATTanz_1_CG10040 and ATTanz_1_CG10540 and ATTanz_1_CG11150 and ATTanz_1_CG11570 and ATTanz_1_1G15490 and ATTanz_1_1G42390 and ATTanz_1_1G59910 and ATTanz_1_1G70640 and ATTanz_1_2G14190 and ATTanz_1_2G29960 and ATTanz_1_3G30260 and ATTanz_1_4G14150 and ATTanz_1_5G66040 and AtCg00070 and AtCg00080 and AtCg00220 and AtCg00270 and AtCg00300 and AtCg00550 and AtCg00560 and AtCg00570 and AtCg00580 and AtCg00690 and AtCg00700) or (ATTanz_1_CG10360 and ATTanz_1_CG10540 and ATTanz_1_CG11040 and ATTanz_1_CG11350 and ATTanz_1_1G15490 and ATTanz_1_1G42390 and ATTanz_1_1G59910 and ATTanz_1_1G70640 and ATTanz_1_2G14190 and ATTanz_1_2G29960 and ATTanz_1_3G30260 and ATTanz_1_4G14150 and ATTanz_1_5G66040 and AtCg00070 and AtCg00080 and AtCg00220 and AtCg00270 and AtCg00300 and AtCg00550 and AtCg00560 and AtCg00570 and AtCg00580 and AtCg00690 and AtCg00700) or (ATTanz_1_CG10360 and ATTanz_1_CG10540 and ATTanz_1_CG11030 and ATTanz_1_CG11360 and ATTanz_1_1G15490 and ATTanz_1_1G42390 and ATTanz_1_1G59910 and ATTanz_1_1G70640 and ATTanz_1_2G14190 and ATTanz_1_2G29960 and ATTanz_1_3G30260 and ATTanz_1_4G14150 and ATTanz_1_5G66040 and AtCg00070 and AtCg00080 and AtCg00220 and AtCg00270 and AtCg00300 and AtCg00550 and AtCg00560 and AtCg00570 and AtCg00580 and AtCg00690 and AtCg00700) or (ATTanz_1_CG10360 and ATTanz_1_CG10540 and ATTanz_1_CG10940 and ATTanz_1_CG11450 and ATTanz_1_1G15490 and ATTanz_1_1G42390 and ATTanz_1_1G59910 and ATTanz_1_1G70640 and ATTanz_1_2G14190 and ATTanz_1_2G29960 and ATTanz_1_3G30260 and ATTanz_1_4G14150 and ATTanz_1_5G66040 and AtCg00070 and AtCg00080 and AtCg00220 and AtCg00270 and AtCg00300 and AtCg00550 and AtCg00560 and AtCg00570 and AtCg00580 and AtCg00690 and AtCg00700) or (ATTanz_1_CG10360 and ATTanz_1_CG10540 and ATTanz_1_CG10930 and ATTanz_1_CG11460 and ATTanz_1_1G15490 and ATTanz_1_1G42390 and ATTanz_1_1G59910 and ATTanz_1_1G70640 and ATTanz_1_2G14190 and ATTanz_1_2G29960 and ATTanz_1_3G30260 and ATTanz_1_4G14150 and ATTanz_1_5G66040 and AtCg00070 and AtCg00080 and AtCg00220 and AtCg00270 and AtCg00300 and AtCg00550 and AtCg00560 and AtCg00570 and AtCg00580 and AtCg00690 and AtCg00700) or (ATTanz_1_CG10360 and ATTanz_1_CG10430 and ATTanz_1_CG10930 and ATTanz_1_CG11570 and ATTanz_1_1G15490 and ATTanz_1_1G42390 and ATTanz_1_1G59910 and ATTanz_1_1G70640 and ATTanz_1_2G14190 and ATTanz_1_2G29960 and ATTanz_1_3G30260 and ATTanz_1_4G14150 and ATTanz_1_5G66040 and AtCg00070 and AtCg00080 and AtCg00220 and AtCg00270 and AtCg00300 and AtCg00550 and AtCg00560 and AtCg00570 and AtCg00580 and AtCg00690 and AtCg00700) or (ATTanz_1_CG10300 and ATTanz_1_CG10500 and ATTanz_1_CG11040 and ATTanz_1_CG11450 and ATTanz_1_1G15490 and ATTanz_1_1G42390 and ATTanz_1_1G59910 and ATTanz_1_1G70640 and ATTanz_1_2G14190 and ATTanz_1_2G29960 and ATTanz_1_3G30260 and ATTanz_1_4G14150 and ATTanz_1_5G66040 and AtCg00070 and AtCg00080 and AtCg00220 and AtCg00270 and AtCg00300 and AtCg00550 and AtCg00560 and AtCg00570 and AtCg00580 and AtCg00690 and AtCg00700) or (ATTanz_1_CG10300 and ATTanz_1_CG10500 and ATTanz_1_CG11030 and ATTanz_1_CG11460 and ATTanz_1_1G15490 and ATTanz_1_1G42390 and ATTanz_1_1G59910 and ATTanz_1_1G70640 and ATTanz_1_2G14190 and ATTanz_1_2G29960 and ATTanz_1_3G30260 and ATTanz_1_4G14150 and ATTanz_1_5G66040 and AtCg00070 and AtCg00080 and AtCg00220 and AtCg00270 and AtCg00300 and AtCg00550 and AtCg00560 and AtCg00570 and AtCg00580 and AtCg00690 and AtCg00700) or (ATTanz_1_CG10190 and ATTanz_1_CG10590 and ATTanz_1_CG11250 and ATTanz_1_CG11260 and ATTanz_1_1G15490 and ATTanz_1_1G42390 and ATTanz_1_1G59910 and ATTanz_1_1G70640 and ATTanz_1_2G14190 and ATTanz_1_2G29960 and ATTanz_1_3G30260 and ATTanz_1_4G14150 and ATTanz_1_5G66040 and AtCg00070 and AtCg00080 and AtCg00220 and AtCg00270 and AtCg00300 and AtCg00550 and AtCg00560 and AtCg00570 and AtCg00580 and AtCg00690 and AtCg00700) or (ATTanz_1_CG10190 and ATTanz_1_CG10590 and ATTanz_1_CG11160 and ATTanz_1_CG11350 and ATTanz_1_1G15490 and ATTanz_1_1G42390 and ATTanz_1_1G59910 and ATTanz_1_1G70640 and ATTanz_1_2G14190 and ATTanz_1_2G29960 and ATTanz_1_3G30260 and ATTanz_1_4G14150 and ATTanz_1_5G66040 and AtCg00070 and AtCg00080 and AtCg00220 and AtCg00270 and AtCg00300 and AtCg00550 and AtCg00560 and AtCg00570 and AtCg00580 and AtCg00690 and AtCg00700) or (ATTanz_1_CG10190 and ATTanz_1_CG10590 and ATTanz_1_CG11150 and ATTanz_1_CG11360 and ATTanz_1_1G15490 and ATTanz_1_1G42390 and ATTanz_1_1G59910 and ATTanz_1_1G70640 and ATTanz_1_2G14190 and ATTanz_1_2G29960 and ATTanz_1_3G30260 and ATTanz_1_4G14150 and ATTanz_1_5G66040 and AtCg00070 and AtCg00080 and AtCg00220 and AtCg00270 and AtCg00300 and AtCg00550 and AtCg00560 and AtCg00570 and AtCg00580 and AtCg00690 and AtCg00700) or (ATTanz_1_CG10190 and ATTanz_1_CG10500 and ATTanz_1_CG11030 and ATTanz_1_CG11570 and ATTanz_1_1G15490 and ATTanz_1_1G42390 and ATTanz_1_1G59910 and ATTanz_1_1G70640 and ATTanz_1_2G14190 and ATTanz_1_2G29960 and ATTanz_1_3G30260 and ATTanz_1_4G14150 and ATTanz_1_5G66040 and AtCg00070 and AtCg00080 and AtCg00220 and AtCg00270 and AtCg00300 and AtCg00550 and AtCg00560 and AtCg00570 and AtCg00580 and AtCg00690 and AtCg00700) or (ATTanz_1_CG10040 and ATTanz_1_CG10540 and ATTanz_1_CG11350 and ATTanz_1_CG11360 and ATTanz_1_1G15490 and ATTanz_1_1G42390 and ATTanz_1_1G59910 and ATTanz_1_1G70640 and ATTanz_1_2G14190 and ATTanz_1_2G29960 and ATTanz_1_3G30260 and ATTanz_1_4G14150 and ATTanz_1_5G66040 and AtCg00070 and AtCg00080 and AtCg00220 and AtCg00270 and AtCg00300 and AtCg00550 and AtCg00560 and AtCg00570 and AtCg00580 and AtCg00690 and AtCg00700) or (ATTanz_1_CG10040 and ATTanz_1_CG10540 and ATTanz_1_CG11260 and ATTanz_1_CG11450 and ATTanz_1_1G15490 and ATTanz_1_1G42390 and ATTanz_1_1G59910 and ATTanz_1_1G70640 and ATTanz_1_2G14190 and ATTanz_1_2G29960 and ATTanz_1_3G30260 and ATTanz_1_4G14150 and ATTanz_1_5G66040 and AtCg00070 and AtCg00080 and AtCg00220 and AtCg00270 and AtCg00300 and AtCg00550 and AtCg00560 and AtCg00570 and AtCg00580 and AtCg00690 and AtCg00700) or (ATTanz_1_CG10040 and ATTanz_1_CG10540 and ATTanz_1_CG11250 and ATTanz_1_CG11460 and ATTanz_1_1G15490 and ATTanz_1_1G42390 and ATTanz_1_1G59910 and ATTanz_1_1G70640 and ATTanz_1_2G14190 and ATTanz_1_2G29960 and ATTanz_1_3G30260 and ATTanz_1_4G14150 and ATTanz_1_5G66040 and AtCg00070 and AtCg00080 and AtCg00220 and AtCg00270 and AtCg00300 and AtCg00550 and AtCg00560 and AtCg00570 and AtCg00580 and AtCg00690 and AtCg00700) or (ATTanz_1_CG10040 and ATTanz_1_CG10430 and ATTanz_1_CG11250 and ATTanz_1_CG11570 and ATTanz_1_1G15490 and ATTanz_1_1G42390 and ATTanz_1_1G59910 and ATTanz_1_1G70640 and ATTanz_1_2G14190 and ATTanz_1_2G29960 and ATTanz_1_3G30260 and ATTanz_1_4G14150 and ATTanz_1_5G66040 and AtCg00070 and AtCg00080 and AtCg00220 and AtCg00270 and AtCg00300 and AtCg00550 and AtCg00560 and AtCg00570 and AtCg00580 and AtCg00690 and AtCg00700) or (ATTanz_1_CG10360 and ATTanz_1_CG10430 and ATTanz_1_CG11040 and ATTanz_1_CG11450 and ATTanz_1_1G15490 and ATTanz_1_1G42390 and ATTanz_1_1G59910 and ATTanz_1_1G70640 and ATTanz_1_2G14190 and ATTanz_1_2G29960 and ATTanz_1_3G30260 and ATTanz_1_4G14150 and ATTanz_1_5G66040 and AtCg00070 and AtCg00080 and AtCg00220 and AtCg00270 and AtCg00300 and AtCg00550 and AtCg00560 and AtCg00570 and AtCg00580 and AtCg00690 and AtCg00700) or (ATTanz_1_CG10360 and ATTanz_1_CG10430 and ATTanz_1_CG11030 and ATTanz_1_CG11460 and ATTanz_1_1G15490 and ATTanz_1_1G42390 and ATTanz_1_1G59910 and ATTanz_1_1G70640 and ATTanz_1_2G14190 and ATTanz_1_2G29960 and ATTanz_1_3G30260 and ATTanz_1_4G14150 and ATTanz_1_5G66040 and AtCg00070 and AtCg00080 and AtCg00220 and AtCg00270 and AtCg00300 and AtCg00550 and AtCg00560 and AtCg00570 and AtCg00580 and AtCg00690 and AtCg00700) or (ATTanz_1_CG10300 and ATTanz_1_CG10590 and ATTanz_1_CG11040 and ATTanz_1_CG11350 and ATTanz_1_1G15490 and ATTanz_1_1G42390 and ATTanz_1_1G59910 and ATTanz_1_1G70640 and ATTanz_1_2G14190 and ATTanz_1_2G29960 and ATTanz_1_3G30260 and ATTanz_1_4G14150 and ATTanz_1_5G66040 and AtCg00070 and AtCg00080 and AtCg00220 and AtCg00270 and AtCg00300 and AtCg00550 and AtCg00560 and AtCg00570 and AtCg00580 and AtCg00690 and AtCg00700) or (ATTanz_1_CG10300 and ATTanz_1_CG10590 and ATTanz_1_CG11030 and ATTanz_1_CG11360 and ATTanz_1_1G15490 and ATTanz_1_1G42390 and ATTanz_1_1G59910 and ATTanz_1_1G70640 and ATTanz_1_2G14190 and ATTanz_1_2G29960 and ATTanz_1_3G30260 and ATTanz_1_4G14150 and ATTanz_1_5G66040 and AtCg00070 and AtCg00080 and AtCg00220 and AtCg00270 and AtCg00300 and AtCg00550 and AtCg00560 and AtCg00570 and AtCg00580 and AtCg00690 and AtCg00700) or (ATTanz_1_CG10300 and ATTanz_1_CG10590 and ATTanz_1_CG10940 and ATTanz_1_CG11450 and ATTanz_1_1G15490 and ATTanz_1_1G42390 and ATTanz_1_1G59910 and ATTanz_1_1G70640 and ATTanz_1_2G14190 and ATTanz_1_2G29960 and ATTanz_1_3G30260 and ATTanz_1_4G14150 and ATTanz_1_5G66040 and AtCg00070 and AtCg00080 and AtCg00220 and AtCg00270 and AtCg00300 and AtCg00550 and AtCg00560 and AtCg00570 and AtCg00580 and AtCg00690 and AtCg00700) or (ATTanz_1_CG10300 and ATTanz_1_CG10590 and ATTanz_1_CG10930 and ATTanz_1_CG11460 and ATTanz_1_1G15490 and ATTanz_1_1G42390 and ATTanz_1_1G59910 and ATTanz_1_1G70640 and ATTanz_1_2G14190 and ATTanz_1_2G29960 and ATTanz_1_3G30260 and ATTanz_1_4G14150 and ATTanz_1_5G66040 and AtCg00070 and AtCg00080 and AtCg00220 and AtCg00270 and AtCg00300 and AtCg00550 and AtCg00560 and AtCg00570 and AtCg00580 and AtCg00690 and AtCg00700) or (ATTanz_1_CG10190 and ATTanz_1_CG10590 and ATTanz_1_CG10930 and ATTanz_1_CG11570 and ATTanz_1_1G15490 and ATTanz_1_1G42390 and ATTanz_1_1G59910 and ATTanz_1_1G70640 and ATTanz_1_2G14190 and ATTanz_1_2G29960 and ATTanz_1_3G30260 and ATTanz_1_4G14150 and ATTanz_1_5G66040 and AtCg00070 and AtCg00080 and